Path2Models BMID000000140884: Chlorocyclohexane and chlorobenzene degradation
Organism: Synechococcus elongatus (strain PCC 7942)
10 reactions and 3 genes.
The model assigns no subsystems; reactions are grouped by the KEGG pathway of their KEGG reaction, so a group may be only a fragment of its pathway. Arrows are two-way because the pipeline did not curate directions.

reaction | equation | compartment | EC | gene rule | PMID
4-carboxymethylenebut-2-en-4-olide lactonohydrolase | H2O + trans-dienelactone ⇌ H(+) + maleylacetate | intracellular | 3.1.1.45 | Synpcc7942_0089 or Synpcc7942_0969 | -
4-Carboxymethylenebut-2-en-4-olide lactonohydrolase | H2O + 4-carboxylatomethylenebut-2-en-4-olide ⇌ H(+) + maleylacetate | intracellular | 3.1.1.45 | Synpcc7942_0089 or Synpcc7942_0969 | -
1,3,4,6-tetrachloro-1,4-cyclohexadiene chlorohydrolase | H2O + (3R,6R)-1,3,4,6-tetrachlorocyclohexa-1,4-diene ⇌ H(+) + 2,4,5-trichlorocyclohexa-2,5-dien-1-ol + Cl(-) | intracellular | 3.8.1.5 | Synpcc7942_0901 | -
R05370 | H2O + 2,4,5-trichlorocyclohexa-2,5-dien-1-ol ⇌ H(+) + Cl(-) + 2,5-dichloro-2,5-cyclohexadiene-1,4-diol | intracellular | 3.8.1.5 | Synpcc7942_0901 | -
beta-hexachlorocyclohexane halidohydrolase | H2O + beta-hexachlorocyclohexane ⇌ H(+) + Cl(-) + beta-2,3,4,5,6-Pentachlorocyclohexanol | intracellular | 3.8.1.5 | Synpcc7942_0901 | -
beta-2,3,4,5,6-Pentachlorocyclohexanol halidohydrolase | H2O + beta-2,3,4,5,6-Pentachlorocyclohexanol ⇌ H(+) + Cl(-) + beta-2,3,5,6-Tetrachloro-1,4-cyclohexanediol | intracellular | 3.8.1.5 | Synpcc7942_0901 | -
4-carboxymethylenebut-2-en-4-olide lactonohydrolase | H2O + 2,5-dichloro-trans-dienelactone ⇌ H(+) + 2,5-dichloro-4-oxohex-2-enedioate(2-) | intracellular | 3.1.1.45 | Synpcc7942_0089 or Synpcc7942_0969 | -
R05511 | H2O + cis-2-chloro-4-carboxylatomethylenebut-2-en-1,4-olide ⇌ H(+) + 2-chloromaleylacetate | intracellular | 3.1.1.45 | Synpcc7942_0089 or Synpcc7942_0969 | -
Protoanemonin lactonohydrolase | H2O + protoanemonin ⇌ H(+) + cis-Acetylacrylate | intracellular | 3.1.1.45 | Synpcc7942_0089 or Synpcc7942_0969 | -
2,3,5-trichlorodienelactone lactonohydrolase | H2O + 2,3,5-Trichlorodienelactone ⇌ H(+) + 2,3,5-trichloromaleylacetic acid | intracellular | 3.1.1.45 | Synpcc7942_0089 or Synpcc7942_0969 | -